Chondroitin sulfate degradation in Homo sapiens
Subsystem of blankName (QuantitativeBiology/ai-hackathon-humangem), a genome-scale metabolic model of Homo sapiens. It holds 44 reactions and 17 genes.

- chondroitin sulfate A (GalNAc4S-GlcA) proteoglycan + H2O => [protein]-L-serine + chondroitin sulfate A (GalNAc4S-GlcA), free chain in the lysosome. MAR07501, no gene assigned. MetaNetX MNXR96921.
- chondroitin sulfate A (GalNAc4S-GlcA), free chain + H2O => chondroitin sulfate A (GalNAc4S-GlcA), degradation product 1 + H+ + sulfate in the lysosome. MAR07502 (EC 3.1.6.12), encoded by ARSB. MetaNetX MNXR104179.
- chondroitin sulfate A (GalNAc4S-GlcA), degradation product 1 + H2O => chondroitin sulfate A (GalNAc4S-GlcA), degradation product 2 + N-acetylgalactosamine in the lysosome. MAR07504 (EC 3.2.1.52), encoded by HEXB or HEXD or HEXA. MetaNetX MNXR101819.
- chondroitin sulfate A (GalNAc4S-GlcA), degradation product 2 + H2O => chondroitin sulfate A (GalNAc4S-GlcA), degradation product 3 + glucuronate in the lysosome. MAR07505 (EC 3.2.1.31), encoded by KL or GUSB. MetaNetX MNXR100158.
- chondroitin sulfate A (GalNAc4S-GlcA), degradation product 3 + H2O => chondroitin sulfate A (GalNAc4S-GlcA), degradation product 4 + H+ + sulfate in the lysosome. MAR07506 (EC 3.1.6.12), encoded by ARSB. MetaNetX MNXR104180.
- chondroitin sulfate A (GalNAc4S-GlcA), degradation product 4 + H2O => chondroitin sulfate A (GalNAc4S-GlcA), degradation product 5 + N-acetylgalactosamine in the lysosome. MAR07507 (EC 3.2.1.35, 3.2.1.52), encoded by HEXB or HYAL2 or HYAL4 or SPAM1 or HYAL1 or HEXD or HYAL3 or HEXA. MetaNetX MNXR101828.
- chondroitin sulfate A (GalNAc4S-GlcA), degradation product 5 + 4 H2O => D-xylose + 2 galactose + glucuronate + H+ + sulfate in the lysosome. MAR07508, no gene assigned. MetaNetX MNXR101072.
- chondroitin sulfate A (GalNAc4S-GlcA), free chain + 2 H2O => chondroitin sulfate A (GalNAc4S-GlcA), degradation product 2 + H+ + N-acetylgalactosamine + sulfate in the lysosome. MAR07503 (EC 3.2.1.35, 3.2.1.52), encoded by HEXB or HYAL2 or HYAL4 or SPAM1 or HYAL1 or HEXD or HYAL3 or HEXA. MetaNetX MNXR101846.
- chondroitin sulfate B - dermatan sulfate (IdoA2S-GalNAc4S) proteoglycan + H2O => [protein]-L-serine + chondroitin sulfate B - dermatan sulfate (IdoA2S-GalNAc4S), free chain in the lysosome. MAR07513, no gene assigned. MetaNetX MNXR96922.
- chondroitin sulfate B - dermatan sulfate (IdoA2S-GalNAc4S), free chain + H2O => chondroitin sulfate B - dermatan sulfate (IdoA2S-GalNAc4S), degradation product 1 + H+ + sulfate in the lysosome. MAR07514 (EC 3.1.6.12), encoded by ARSB. MetaNetX MNXR104181.
- chondroitin sulfate B - dermatan sulfate (IdoA2S-GalNAc4S), degradation product 1 + H2O => chondroitin sulfate B - dermatan sulfate (IdoA2S-GalNAc4S), degradation product 2 + N-acetylgalactosamine in the lysosome. MAR07516 (EC 3.2.1.52), encoded by HEXB or HEXD or HEXA. MetaNetX MNXR101829.
- chondroitin sulfate B - dermatan sulfate (IdoA2S-GalNAc4S), degradation product 2 + H2O => chondroitin sulfate B - dermatan sulfate (IdoA2S-GalNAc4S), degradation product 3 + H+ + sulfate in the lysosome. MAR07517 (EC 3.1.6.13), encoded by IDS. MetaNetX MNXR104161.
- chondroitin sulfate B - dermatan sulfate (IdoA2S-GalNAc4S), degradation product 3 + H2O => chondroitin sulfate A (GalNAc4S-GlcA), degradation product 3 + L-iduronic acid in the lysosome. MAR07518 (EC 3.2.1.76), encoded by IDUA. MetaNetX MNXR100800.
- chondroitin sulfate B - dermatan sulfate (IdoA2S-GalNAc4S), free chain + 2 H2O => chondroitin sulfate B - dermatan sulfate (IdoA2S-GalNAc4S), degradation product 2 + H+ + N-acetylgalactosamine + sulfate in the lysosome. MAR07515 (EC 3.2.1.35, 3.2.1.52), encoded by HEXB or HYAL2 or HYAL4 or SPAM1 or HYAL1 or HEXD or HYAL3 or HEXA. MetaNetX MNXR101850.
- chondroitin sulfate C (GalNAc6S-GlcA) proteoglycan + H2O => [protein]-L-serine + chondroitin sulfate C (GalNAc6S-GlcA), free chain in the lysosome. MAR07525, no gene assigned. MetaNetX MNXR96923.
- chondroitin sulfate C (GalNAc6S-GlcA), free chain + H2O => chondroitin sulfate C (GalNAc6S-GlcA), degradation product 1 + H+ + sulfate in the lysosome. MAR07526 (EC 3.1.6.4, 3.2.1.18, 3.2.1.23, 3.4.16.5), encoded by CTSA and GALNS and GLB1 and NEU1. MetaNetX MNXR104229.
- chondroitin sulfate C (GalNAc6S-GlcA), degradation product 1 + H2O => chondroitin sulfate C (GalNAc6S-GlcA), degradation product 2 + N-acetylgalactosamine in the lysosome. MAR07528 (EC 3.2.1.52), encoded by HEXB or HEXD or HEXA. MetaNetX MNXR101830.
- chondroitin sulfate C (GalNAc6S-GlcA), degradation product 2 + H2O => chondroitin sulfate C (GalNAc6S-GlcA), degradation product 3 + glucuronate in the lysosome. MAR07529 (EC 3.2.1.31), encoded by KL or GUSB. MetaNetX MNXR100159.
- chondroitin sulfate C (GalNAc6S-GlcA), degradation product 3 + H2O => chondroitin sulfate C (GalNAc6S-GlcA), degradation product 4 + H+ + sulfate in the lysosome. MAR07530 (EC 3.1.6.4, 3.2.1.18, 3.2.1.23, 3.4.16.5), encoded by CTSA and GALNS and GLB1 and NEU1. MetaNetX MNXR104230.
- chondroitin sulfate C (GalNAc6S-GlcA), degradation product 4 + H2O => chondroitin sulfate C (GalNAc6S-GlcA), degradation product 5 + N-acetylgalactosamine in the lysosome. MAR07532 (EC 3.2.1.52), encoded by HEXB or HEXD or HEXA. MetaNetX MNXR101831.
- chondroitin sulfate C (GalNAc6S-GlcA), degradation product 5 + 4 H2O => D-xylose + 2 galactose + glucuronate + H+ + sulfate in the lysosome. MAR07533, no gene assigned. MetaNetX MNXR101073.
- chondroitin sulfate C (GalNAc6S-GlcA), degradation product 3 + 2 H2O => chondroitin sulfate C (GalNAc6S-GlcA), degradation product 5 + H+ + N-acetylgalactosamine + sulfate in the lysosome. MAR07531 (EC 3.2.1.52), encoded by HEXB or HEXD or HEXA. MetaNetX MNXR101852.
- chondroitin sulfate C (GalNAc6S-GlcA), free chain + 2 H2O => chondroitin sulfate C (GalNAc6S-GlcA), degradation product 2 + H+ + N-acetylgalactosamine + sulfate in the lysosome. MAR07527 (EC 3.2.1.52), encoded by HEXB or HEXD or HEXA. MetaNetX MNXR101851.
- chondroitin sulfate D (GlcNAc6S-GlcA2S) proteoglycan + H2O => [protein]-L-serine + chondroitin sulfate D (GlcNAc6S-GlcA2S), free chain in the lysosome. MAR07541, no gene assigned. MetaNetX MNXR96924.
- chondroitin sulfate D (GlcNAc6S-GlcA2S), free chain + H2O => chondroitin sulfate D (GlcNAc6S-GlcA2S), degradation product 1 + H+ + sulfate in the lysosome. MAR07542 (EC 3.1.6.4, 3.2.1.18, 3.2.1.23, 3.4.16.5), encoded by CTSA and GALNS and GLB1 and NEU1. MetaNetX MNXR104231.
- chondroitin sulfate D (GlcNAc6S-GlcA2S), degradation product 1 + H2O => chondroitin sulfate D (GlcNAc6S-GlcA2S), degradation product 2 + N-acetylgalactosamine in the lysosome. MAR07544 (EC 3.2.1.52), encoded by HEXB or HEXD or HEXA. MetaNetX MNXR101832.
- chondroitin sulfate D (GlcNAc6S-GlcA2S), degradation product 2 + H2O => chondroitin sulfate D (GlcNAc6S-GlcA2S), degradation product 3 + H+ + sulfate in the lysosome. MAR07545, no gene assigned. MetaNetX MNXR104162.
- chondroitin sulfate D (GlcNAc6S-GlcA2S), degradation product 3 + H2O => chondroitin sulfate D (GlcNAc6S-GlcA2S), degradation product 4 + glucuronate in the lysosome. MAR07546 (EC 3.2.1.31), encoded by KL or GUSB. MetaNetX MNXR100160.
- chondroitin sulfate D (GlcNAc6S-GlcA2S), degradation product 4 + H2O => chondroitin sulfate D (GlcNAc6S-GlcA2S), degradation product 5 + H+ + sulfate in the lysosome. MAR07547 (EC 3.1.6.4, 3.2.1.18, 3.2.1.23, 3.4.16.5), encoded by CTSA and GALNS and GLB1 and NEU1. MetaNetX MNXR104232.
- chondroitin sulfate D (GlcNAc6S-GlcA2S), degradation product 5 + H2O => chondroitin sulfate D (GlcNAc6S-GlcA2S), degradation product 6 + N-acetylgalactosamine in the lysosome. MAR07549 (EC 3.2.1.52), encoded by HEXB or HEXD or HEXA. MetaNetX MNXR101833.
- chondroitin sulfate D (GlcNAc6S-GlcA2S), degradation product 6 + H2O => chondroitin sulfate C (GalNAc6S-GlcA), degradation product 5 + H+ + sulfate in the lysosome. MAR07550, no gene assigned. MetaNetX MNXR104163.
- chondroitin sulfate D (GlcNAc6S-GlcA2S), degradation product 4 + 2 H2O => chondroitin sulfate D (GlcNAc6S-GlcA2S), degradation product 6 + H+ + N-acetylgalactosamine + sulfate in the lysosome. MAR07548 (EC 3.2.1.52), encoded by HEXB or HEXD or HEXA. MetaNetX MNXR101854.
- chondroitin sulfate D (GlcNAc6S-GlcA2S), free chain + 2 H2O => chondroitin sulfate D (GlcNAc6S-GlcA2S), degradation product 2 + H+ + N-acetylgalactosamine + sulfate in the lysosome. MAR07543 (EC 3.2.1.52), encoded by HEXB or HEXD or HEXA. MetaNetX MNXR101853.
- chondroitin sulfate E (GalNAc4,6diS-GlcA) proteoglycan + H2O => [protein]-L-serine + chondroitin sulfate E (GalNAc4,6diS-GlcA), free chain in the lysosome. MAR07557, no gene assigned. MetaNetX MNXR96925.
- chondroitin sulfate E (GalNAc4,6diS-GlcA), free chain + H2O => chondroitin sulfate E (GalNAc4,6diS-GlcA), degradation product 1 + H+ + sulfate in the lysosome. MAR07558 (EC 3.1.6.12), encoded by ARSB. MetaNetX MNXR104182.
- chondroitin sulfate E (GalNAc4,6diS-GlcA), degradation product 1 + H2O => chondroitin sulfate E (GalNAc4,6diS-GlcA), degradation product 2 + H+ + sulfate in the lysosome. MAR07560 (EC 3.1.6.4, 3.2.1.18, 3.2.1.23, 3.4.16.5), encoded by CTSA and GALNS and GLB1 and NEU1. MetaNetX MNXR104233.
- chondroitin sulfate E (GalNAc4,6diS-GlcA), degradation product 2 + H2O => chondroitin sulfate E (GalNAc4,6diS-GlcA), degradation product 3 + N-acetylgalactosamine in the lysosome. MAR07561 (EC 3.2.1.52), encoded by HEXB or HEXD or HEXA. MetaNetX MNXR101834.
- chondroitin sulfate E (GalNAc4,6diS-GlcA), degradation product 3 + H2O => chondroitin sulfate E (GalNAc4,6diS-GlcA), degradation product 4 + glucuronate in the lysosome. MAR07562 (EC 3.2.1.31), encoded by KL or GUSB. MetaNetX MNXR100161.
- chondroitin sulfate E (GalNAc4,6diS-GlcA), degradation product 4 + 3 H2O => chondroitin sulfate E (GalNAc4,6diS-GlcA), degradation product 7 + 2 H+ + N-acetylgalactosamine + 2 sulfate in the lysosome. MAR07563 (EC 3.2.1.52), encoded by HEXB or HEXD or HEXA. MetaNetX MNXR101856.
- chondroitin sulfate E (GalNAc4,6diS-GlcA), degradation product 7 + 5 H2O => D-xylose + 2 galactose + glucuronate + 2 H+ + 2 sulfate in the lysosome. MAR07567, no gene assigned. MetaNetX MNXR101074.
- chondroitin sulfate E (GalNAc4,6diS-GlcA), degradation product 4 + H2O => chondroitin sulfate E (GalNAc4,6diS-GlcA), degradation product 5 + H+ + sulfate in the lysosome. MAR07564 (EC 3.1.6.12), encoded by ARSB. MetaNetX MNXR104183.
- chondroitin sulfate E (GalNAc4,6diS-GlcA), degradation product 5 + H2O => chondroitin sulfate E (GalNAc4,6diS-GlcA), degradation product 6 + H+ + sulfate in the lysosome. MAR07565 (EC 3.4.16.5, 3.2.1.35, 3.1.6.4, 3.2.1.23), encoded by CTSA or HYAL2 or HYAL4 or SPAM1 or HYAL1 or GALNS or GLB1 or HYAL3. MetaNetX MNXR104234.
- chondroitin sulfate E (GalNAc4,6diS-GlcA), degradation product 6 + H2O => chondroitin sulfate E (GalNAc4,6diS-GlcA), degradation product 7 + N-acetylgalactosamine in the lysosome. MAR07566 (EC 3.2.1.52), encoded by HEXB or HEXD or HEXA. MetaNetX MNXR101835.
- chondroitin sulfate E (GalNAc4,6diS-GlcA), free chain + 3 H2O => chondroitin sulfate E (GalNAc4,6diS-GlcA), degradation product 3 + 2 H+ + N-acetylgalactosamine + 2 sulfate in the lysosome. MAR07559 (EC 3.2.1.35, 3.2.1.52), encoded by HEXB or HYAL2 or HYAL4 or SPAM1 or HYAL1 or HEXD or HYAL3 or HEXA. MetaNetX MNXR101855.